# Biosynthesis of cofactors - Quatrionicoccus australiensis (part 2 of 2)
KEGG pathway qau01240
Organism: Quatrionicoccus australiensis (Prokaryotes > Bacteria > Betaproteobacteria > Quatrionicoccus)
Derived from the reference map by orthology, which does not show that the pathway is active here.

Molybdenum cofactor biosynthesis, GTP => molybdenum cofactor (module M00880, complete in this genome)
Step 4: Molybdopterin => Adenylated molybdopterin. ATP + Molybdopterin <=> Diphosphate + Adenylated molybdopterin (R09726, EC 2.7.7.75). Catalysed by molybdopterin adenylyltransferase: mog (KI612_17190).
Step 5: Adenylated molybdopterin => Molybdoenzyme molybdenum cofactor. Adenylated molybdopterin + Molybdate <=> Molybdoenzyme molybdenum cofactor + AMP + H2O (R09735, EC 2.10.1.1). Catalysed by molybdopterin molybdotransferase: KI612_11830.

Adenine ribonucleotide biosynthesis, IMP => ADP,ATP (module M00049, complete in this genome)
Step 1: IMP => N6-(1,2-Dicarboxyethyl)-AMP. GTP + IMP + L-Aspartate <=> GDP + Orthophosphate + N6-(1,2-Dicarboxyethyl)-AMP (R01135, EC 6.3.4.4). Catalysed by adenylosuccinate synthase: KI612_06680.
Step 2: N6-(1,2-Dicarboxyethyl)-AMP => AMP. N6-(1,2-Dicarboxyethyl)-AMP <=> Fumarate + AMP (R01083, EC 4.3.2.2). Catalysed by adenylosuccinate lyase: purB (KI612_05420).
Step 3: AMP => ADP. ATP + AMP <=> 2 ADP (R00127, EC 2.7.4.3). Catalysed by adenylate kinase: adk (KI612_05620).
Step 4: ADP => ATP. ATP + NDP <=> ADP + Nucleoside triphosphate (R00331, EC 2.7.4.6). Catalysed by nucleoside-diphosphate kinase: ndk.

Lipoic acid biosynthesis, plants and bacteria, octanoyl-ACP => dihydrolipoyl-E2/H (module M00881, complete in this genome)
Step 1: Octanoyl-[acp] => [Lipoyl-carrier protein E2]-N6-octanoyl-L-lysine. Octanoyl-[acp] + Lipoyl-carrier protein E2 <=> [Lipoyl-carrier protein E2]-N6-octanoyl-L-lysine + Acyl-carrier protein (R12427, EC 2.3.1.181). Catalysed by lipoyl(octanoyl) transferase: lipB (KI612_01455).
Step 2: [Lipoyl-carrier protein E2]-N6-octanoyl-L-lysine => Enzyme N6-(dihydrolipoyl)lysine. [Lipoyl-carrier protein E2]-N6-octanoyl-L-lysine + [Fe-S] cluster scaffold protein carrying a [4Fe-4S]2+ cluster + 2 S-Adenosyl-L-methionine + 2 Reduced [2Fe-2S] ferredoxin + 8 H+ <=> Enzyme N6-(dihydrolipoyl)lysine + [Fe-S] cluster scaffold protein + 2 Hydrogen sulfide + 4 Fe2+ + 2 L-Methionine + 2 5'-Deoxyadenosine + 2 Oxidized [2Fe-2S] ferredoxin (R12423, EC 2.8.1.8). Catalysed by lipoyl synthase: lipA (KI612_01450).
Step 3: From the substrate of step 1: Octanoyl-[acp] => [Glycine cleavage system H]-N6-octanoyl-L-lysine. Octanoyl-[acp] + Glycine cleavage system H <=> [Glycine cleavage system H]-N6-octanoyl-L-lysine + Acyl-carrier protein (R12428, EC 2.3.1.181). Catalysed by lipoyl(octanoyl) transferase: lipB.
Step 4: [Glycine cleavage system H]-N6-octanoyl-L-lysine => Dihydrolipoylprotein. [Glycine cleavage system H]-N6-octanoyl-L-lysine + [Fe-S] cluster scaffold protein carrying a [4Fe-4S]2+ cluster + 2 S-Adenosyl-L-methionine + 2 Reduced [2Fe-2S] ferredoxin + 8 H+ <=> Dihydrolipoylprotein + [Fe-S] cluster scaffold protein + 2 Hydrogen sulfide + 4 Fe2+ + 2 L-Methionine + 2 5'-Deoxyadenosine + 2 Oxidized [2Fe-2S] ferredoxin (R12424, EC 2.8.1.8). Catalysed by lipoyl synthase: lipA.

Glutathione biosynthesis, glutamate => glutathione (module M00118, complete in this genome)
Step 1: L-Glutamate => gamma-L-Glutamyl-L-cysteine. ATP + L-Glutamate + L-Cysteine <=> ADP + Orthophosphate + gamma-L-Glutamyl-L-cysteine (R00894, EC 6.3.2.2). Catalysed by glutamate---cysteine ligase: gshA (KI612_00055).
Step 2: gamma-L-Glutamyl-L-cysteine => Glutathione. ATP + gamma-L-Glutamyl-L-cysteine + Glycine <=> ADP + Orthophosphate + Glutathione (R00497, EC 6.3.2.3). Catalysed by glutathione synthase: gshB (KI612_00050).

Cobalamin biosynthesis, anaerobic, uroporphyrinogen III => sirohydrochlorin => cobyrinate a,c-diamide (module M00924, partly present)
Step 1: Uroporphyrinogen III => Precorrin 2. Reaction R03194 (cobA, KI612_03005), as in step 6 of module M00846.
Step 2: Precorrin 2 => Sirohydrochlorin. Reaction R03947 (cobA), as in step 7 of module M00846.
Step 3: Sirohydrochlorin => Cobalt-sirohydrochlorin. Sirohydrochlorin + Cobalt ion <=> Cobalt-sirohydrochlorin + 2 H+ (R05807, EC 4.99.1.3). Catalysed by sirohydrochlorin cobaltochelatase: KI612_09635, KI612_16160.
Step 4: Cobalt-sirohydrochlorin => Cobalt-factor III. Cobalt-sirohydrochlorin + S-Adenosyl-L-methionine <=> Cobalt-factor III + S-Adenosyl-L-homocysteine (R05808, EC 2.1.1.151). Catalysed by precorrin-2/cobalt-factor-2 C20-methyltransferase: cobI (KI612_09615).
Step 5: Cobalt-factor III => Cobalt-precorrin 4. S-Adenosyl-L-methionine + Cobalt-factor III + Reduced acceptor <=> S-Adenosyl-L-homocysteine + Cobalt-precorrin 4 + Acceptor (R11580, EC 2.1.1.272). Catalysed by precorrin-3B C17-methyltransferase / cobalt-factor III methyltransferase: cobJ (KI612_09600).
Step 6: Cobalt-precorrin 4 => Cobalt-precorrin 5A. Cobalt-precorrin 4 + S-Adenosyl-L-methionine <=> Cobalt-precorrin 5A + S-Adenosyl-L-homocysteine (R05810, EC 2.1.1.271). Catalysed by precorrin-4/cobalt-precorrin-4 C11-methyltransferase: cobM (KI612_09640).
Step 7: Cobalt-precorrin 5A => Cobalt-precorrin 5B. Cobalt-precorrin 5A + H2O <=> Cobalt-precorrin 5B + Acetaldehyde (R07772, EC 3.7.1.12). Catalysed by cobalt-precorrin 5A hydrolase: KI612_09605, KI612_09610.
Step 8: Cobalt-precorrin 5B => Cobalt-precorrin 6. Cobalt-precorrin 5B + S-Adenosyl-L-methionine <=> Cobalt-precorrin 6 + S-Adenosyl-L-homocysteine (R07773, EC 2.1.1.195). Catalysed by cobalt-precorrin-5B (C1)-methyltransferase: KI612_09625.
Step 9: Cobalt-precorrin 6 => Cobalt-dihydro-precorrin 6. Reaction R05812. No gene is listed for this step.
Step 10: Cobalt-dihydro-precorrin 6 => Cobalt-precorrin 7. Cobalt-dihydro-precorrin 6 + S-Adenosyl-L-methionine <=> Cobalt-precorrin 7 + S-Adenosyl-L-homocysteine + CO2 (R07774, EC 2.1.1.196). Catalysed by precorrin-6B C5,15-methyltransferase / cobalt-precorrin-6B C5,C15-methyltransferase: cbiE (KI612_09620).
Step 11: Cobalt-precorrin 7 => Cobalt-precorrin 8. Cobalt-precorrin 7 + S-Adenosyl-L-methionine <=> Cobalt-precorrin 8 + S-Adenosyl-L-homocysteine (R07775, EC 2.1.1.289). Catalysed by precorrin-6B C5,15-methyltransferase / cobalt-precorrin-6B C5,C15-methyltransferase: cbiE.
Step 12: Cobalt-precorrin 8 <=> Cobyrinate (R05814, EC 5.4.99.60). Catalysed by precorrin-8X/cobalt-precorrin-8 methylmutase: KI612_09630.
Step 13: Cobyrinate => Cob(II)yrinate a,c diamide. Cobyrinate + 2 L-Glutamine + 2 ATP + 2 H2O <=> Cob(II)yrinate a,c diamide + 2 L-Glutamate + 2 ADP + 2 Orthophosphate (R05815, EC 6.3.5.11). Catalysed by cobyrinic acid a,c-diamide synthase: KI612_19100.

Riboflavin biosynthesis, plants and bacteria, GTP => riboflavin/FMN/FAD (module M00125, partly present)
Step 1: GTP => 2,5-Diamino-6-(5-phospho-D-ribosylamino)pyrimidin-4(3H)-one. GTP + 4 H2O <=> Formate + 2,5-Diamino-6-(5-phospho-D-ribosylamino)pyrimidin-4(3H)-one + 2 Orthophosphate (R00425, EC 3.5.4.25). Catalysed by 3,4-dihydroxy 2-butanone 4-phosphate synthase / GTP cyclohydrolase II: ribB (KI612_02780).
Step 2: 2,5-Diamino-6-(5-phospho-D-ribosylamino)pyrimidin-4(3H)-one => 5-Amino-6-(5'-phosphoribosylamino)uracil. 2,5-Diamino-6-(5-phospho-D-ribosylamino)pyrimidin-4(3H)-one + H2O <=> 5-Amino-6-(5'-phosphoribosylamino)uracil + Ammonia (R03459, EC 3.5.4.26). Catalysed by diaminohydroxyphosphoribosylaminopyrimidine deaminase / 5-amino-6-(5-phosphoribosylamino)uracil reductase: ribD (KI612_17140).
Step 3: 5-Amino-6-(5'-phosphoribosylamino)uracil => 5-Amino-6-(5'-phospho-D-ribitylamino)uracil. 5-Amino-6-(5'-phospho-D-ribitylamino)uracil + NADP+ <=> 5-Amino-6-(5'-phosphoribosylamino)uracil + NADPH + H+ (R03458, EC 1.1.1.193). Catalysed by diaminohydroxyphosphoribosylaminopyrimidine deaminase / 5-amino-6-(5-phosphoribosylamino)uracil reductase: ribD.
Step 4: 5-Amino-6-(5'-phospho-D-ribitylamino)uracil => 5-Amino-6-(1-D-ribitylamino)uracil. Reaction R07280. No gene is listed for this step.
Step 5: New starting compound: D-Ribulose 5-phosphate => L-3,4-Dihydroxybutan-2-one 4-phosphate. D-Ribulose 5-phosphate <=> L-3,4-Dihydroxybutan-2-one 4-phosphate + Formate (R07281, EC 4.1.99.12). Catalysed by 3,4-dihydroxy 2-butanone 4-phosphate synthase: ribB (KI612_08545); 3,4-dihydroxy 2-butanone 4-phosphate synthase / GTP cyclohydrolase II: ribB.
Step 6: 5-Amino-6-(1-D-ribitylamino)uracil + L-3,4-Dihydroxybutan-2-one 4-phosphate => 6,7-Dimethyl-8-(D-ribityl)lumazine. 5-Amino-6-(1-D-ribitylamino)uracil + L-3,4-Dihydroxybutan-2-one 4-phosphate <=> 6,7-Dimethyl-8-(D-ribityl)lumazine + 2 H2O + Orthophosphate (R04457, EC 2.5.1.78). Catalysed by 6,7-dimethyl-8-ribityllumazine synthase: KI612_02785.
Step 7: 6,7-Dimethyl-8-(D-ribityl)lumazine => Riboflavin. 2 6,7-Dimethyl-8-(D-ribityl)lumazine <=> Riboflavin + 5-Amino-6-(1-D-ribitylamino)uracil (R00066, EC 2.5.1.9). Catalysed by riboflavin synthase: KI612_19315.
Step 8: Riboflavin => FMN. ATP + Riboflavin <=> ADP + FMN (R00549, EC 2.7.1.26). Catalysed by riboflavin kinase / FMN adenylyltransferase: KI612_06335.
Step 9: FMN => FAD. ATP + FMN <=> Diphosphate + FAD (R00161, EC 2.7.7.2). Catalysed by riboflavin kinase / FMN adenylyltransferase: KI612_06335.

De novo pyrimidine biosynthesis, glutamine (+ PRPP) => UMP (module M00051, partly present)
Step 1: L-Glutamine => Carbamoyl phosphate. 2 ATP + L-Glutamine + HCO3- + H2O <=> 2 ADP + Orthophosphate + L-Glutamate + Carbamoyl phosphate (R00575, EC 6.3.5.5). Catalysed by carbamoyl-phosphate synthase large subunit: carB (KI612_15680); carbamoyl-phosphate synthase small subunit: carA (KI612_15685).
Step 2: Carbamoyl phosphate => N-Carbamoyl-L-aspartate. Carbamoyl phosphate + L-Aspartate <=> Orthophosphate + N-Carbamoyl-L-aspartate (R01397, EC 2.1.3.2). Catalysed by aspartate carbamoyltransferase catalytic subunit: KI612_18440.
Step 3: N-Carbamoyl-L-aspartate => (S)-Dihydroorotate. (S)-Dihydroorotate + H2O <=> N-Carbamoyl-L-aspartate (R01993, EC 3.5.2.3). Catalysed by dihydroorotase: pyrC (KI612_17550), KI612_18435.
Step 4: (S)-Dihydroorotate => Orotate. (S)-Dihydroorotate + Fumarate <=> Orotate + Succinate (R01867, EC 1.3.98.1). Catalysed by dihydroorotate dehydrogenase (fumarate): KI612_11625. Alternatively: (S)-Dihydroorotate + Quinone <=> Orotate + Hydroquinone (R01868, EC 1.3.5.2). Catalysed by dihydroorotate dehydrogenase: KI612_14625.
Step 5: Orotate + 5-Phospho-alpha-D-ribose 1-diphosphate => Orotidine 5'-phosphate. Orotidine 5'-phosphate + Diphosphate <=> Orotate + 5-Phospho-alpha-D-ribose 1-diphosphate (R01870, EC 2.4.2.10). Catalysed by orotate phosphoribosyltransferase: pyrE (KI612_00520).
Step 6: Orotidine 5'-phosphate => UMP. Orotidine 5'-phosphate <=> UMP + CO2 (R00965, EC 4.1.1.23). Catalysed by orotidine-5'-phosphate decarboxylase: pyrF (KI612_03700).

Cobalamin biosynthesis, aerobic, uroporphyrinogen III => precorrin 2 => cobyrinate a,c-diamide (module M00925, partly present)
Step 1: Uroporphyrinogen III => Precorrin 2. Reaction R03194 (cobA, KI612_03005), as in step 6 of module M00846.
Step 2: Precorrin 2 => Precorrin 3A. S-Adenosyl-L-methionine + Precorrin 2 <=> S-Adenosyl-L-homocysteine + Precorrin 3A + H+ (R03948, EC 2.1.1.130). Catalysed by precorrin-2/cobalt-factor-2 C20-methyltransferase: cobI.
Step 3: Precorrin 3A => Precorrin 3B. Reaction R05217. No gene is listed for this step.
Step 4: Precorrin 3B => Precorrin 4. S-Adenosyl-L-methionine + Precorrin 3B <=> S-Adenosyl-L-homocysteine + Precorrin 4 (R05180, EC 2.1.1.131). Catalysed by precorrin-3B C17-methyltransferase / cobalt-factor III methyltransferase: cobJ.
Step 5: Precorrin 4 => Precorrin 5. S-Adenosyl-L-methionine + Precorrin 4 <=> S-Adenosyl-L-homocysteine + Precorrin 5 (R05181, EC 2.1.1.133). Catalysed by precorrin-4/cobalt-precorrin-4 C11-methyltransferase: cobM.
Step 6: Precorrin 5 => Precorrin 6X. Reaction R05219. No gene is listed for this step.
Step 7: Precorrin 6X => Precorrin 6Y. Reaction R05150. No gene is listed for this step.
Step 8: Precorrin 6Y => Precorrin 8X. 2 S-Adenosyl-L-methionine + Precorrin 6Y <=> 2 S-Adenosyl-L-homocysteine + Precorrin 8X + CO2 (R05149, EC 2.1.1.132). Catalysed by precorrin-6B C5,15-methyltransferase / cobalt-precorrin-6B C5,C15-methyltransferase: cbiE.
Step 9: Precorrin 8X <=> Hydrogenobyrinate (R05177, EC 5.4.99.61). Catalysed by precorrin-8X/cobalt-precorrin-8 methylmutase: KI612_09630.
Step 10: Hydrogenobyrinate => Hydrogenobyrinate a,c diamide. Hydrogenobyrinate + 2 L-Glutamine + 2 ATP + 2 H2O <=> Hydrogenobyrinate a,c diamide + 2 Orthophosphate + 2 L-Glutamate + 2 ADP (R05224, EC 6.3.5.9). Catalysed by cobyrinic acid a,c-diamide synthase: KI612_19100.
Step 11: Hydrogenobyrinate a,c diamide => Cob(II)yrinate a,c diamide. Reaction R05227. No gene is listed for this step.

Thiamine biosynthesis, prokaryotes, AIR (+ DXP/tyrosine) => TMP/TPP (module M00127, partly present)
Step 1: Sulfur-carrier protein => Adenylyl-[sulfur-carrier protein]. Reaction R07459. No gene is listed for this step.
Step 2: Adenylyl-[sulfur-carrier protein] => Thiocarboxy-[sulfur-carrier protein]. Reaction R07461. No gene is listed for this step.
Step 3: New starting compound: L-Tyrosine => Iminoglycine. Reaction R10246. No gene is listed for this step.
Step 4: 1-Deoxy-D-xylulose 5-phosphate + Iminoglycine + Thiocarboxy-[sulfur-carrier protein] => 2-[(2R,5Z)-2-Carboxy-4-methylthiazol-5(2H)-ylidene]ethyl phosphate. 1-Deoxy-D-xylulose 5-phosphate + Iminoglycine + Thiocarboxy-[sulfur-carrier protein] <=> 2-[(2R,5Z)-2-Carboxy-4-methylthiazol-5(2H)-ylidene]ethyl phosphate + Sulfur-carrier protein + 2 H2O (R10247, EC 2.8.1.10). Catalysed by thiazole synthase: KI612_18300.
Step 5: 2-[(2R,5Z)-2-Carboxy-4-methylthiazol-5(2H)-ylidene]ethyl phosphate => 2-(2-Carboxy-4-methylthiazol-5-yl)ethyl phosphate. Reaction R09977. No gene is listed for this step.
Step 6: New starting compound: Aminoimidazole ribotide => 4-Amino-2-methyl-5-(phosphooxymethyl)pyrimidine. Aminoimidazole ribotide + S-Adenosyl-L-methionine <=> 4-Amino-2-methyl-5-(phosphooxymethyl)pyrimidine + 5'-Deoxyadenosine + L-Methionine + Formate + CO (R03472, EC 4.1.99.17). Catalysed by phosphomethylpyrimidine synthase: thiC (KI612_18585).
Step 7: 4-Amino-2-methyl-5-(phosphooxymethyl)pyrimidine => 4-Amino-5-hydroxymethyl-2-methylpyrimidine diphosphate. ATP + 4-Amino-2-methyl-5-(phosphooxymethyl)pyrimidine <=> ADP + 4-Amino-5-hydroxymethyl-2-methylpyrimidine diphosphate (R04509, EC 2.7.4.7). Catalysed by hydroxymethylpyrimidine/phosphomethylpyrimidine kinase: thiD (KI612_18495).
Step 8: 4-Amino-5-hydroxymethyl-2-methylpyrimidine diphosphate + 2-(2-Carboxy-4-methylthiazol-5-yl)ethyl phosphate => Thiamin monophosphate. 4-Amino-5-hydroxymethyl-2-methylpyrimidine diphosphate + 2-(2-Carboxy-4-methylthiazol-5-yl)ethyl phosphate <=> Thiamin monophosphate + Diphosphate + CO2 (R10712, EC 2.5.1.3). Catalysed by thiamine-phosphate pyrophosphorylase: KI612_18500.
Step 9: Thiamin monophosphate => Thiamin diphosphate. ATP + Thiamin monophosphate <=> ADP + Thiamin diphosphate (R00617, EC 2.7.4.16). Catalysed by thiamine-monophosphate kinase: thiL (KI612_02795).

Pyridoxal phosphate biosynthesis, erythrose-4P => pyridoxal-P (module M00124, partly present)
Step 1: D-Erythrose 4-phosphate <=> 4-Phospho-D-erythronate. D-Erythrose 4-phosphate + NAD+ + H2O <=> 4-Phospho-D-erythronate + NADH + H+ (R01825, EC 1.2.1.72). Catalysed by D-erythrose 4-phosphate dehydrogenase: KI612_03235.
Step 2: 4-Phospho-D-erythronate <=> 2-Oxo-3-hydroxy-4-phosphobutanoate. Reaction R04210. No gene is listed for this step.
Step 3: 2-Oxo-3-hydroxy-4-phosphobutanoate <=> O-Phospho-4-hydroxy-L-threonine. O-Phospho-4-hydroxy-L-threonine + 2-Oxoglutarate <=> 2-Oxo-3-hydroxy-4-phosphobutanoate + L-Glutamate (R05085, EC 2.6.1.52). Catalysed by phosphoserine aminotransferase: serC (KI612_14260), KI612_17930.
Step 4: O-Phospho-4-hydroxy-L-threonine => 2-Amino-3-oxo-4-phosphonooxybutyrate. O-Phospho-4-hydroxy-L-threonine + NAD+ <=> 2-Amino-3-oxo-4-phosphonooxybutyrate + NADH + H+ (R05681, EC 1.1.1.262). Catalysed by 4-hydroxythreonine-4-phosphate dehydrogenase: pdxA (KI612_03080).
Step 5: 2-Amino-3-oxo-4-phosphonooxybutyrate => 3-Amino-2-oxopropyl phosphate. 2-Amino-3-oxo-4-phosphonooxybutyrate <=> 3-Amino-2-oxopropyl phosphate + CO2 (R07406, EC 1.1.1.262). Catalysed by 4-hydroxythreonine-4-phosphate dehydrogenase: pdxA.
Step 6: 3-Amino-2-oxopropyl phosphate => Pyridoxine phosphate. 3-Amino-2-oxopropyl phosphate + 1-Deoxy-D-xylulose 5-phosphate <=> Pyridoxine phosphate + Orthophosphate + 2 H2O (R05838, EC 2.6.99.2). Catalysed by pyridoxine 5-phosphate synthase: KI612_09370.
Step 7: Pyridoxine phosphate => Pyridoxal phosphate. Reaction R00278. No gene is listed for this step.

C1-unit interconversion, prokaryotes (module M00140, partly present)
Step 1: Tetrahydrofolate => 5,10-Methylenetetrahydrofolate. 5,10-Methylenetetrahydrofolate + Glycine + H2O <=> Tetrahydrofolate + L-Serine (R00945, EC 2.1.2.1). Catalysed by glycine hydroxymethyltransferase: KI612_17150.
Step 2: 5,10-Methylenetetrahydrofolate <=> 5,10-Methenyltetrahydrofolate. 5,10-Methylenetetrahydrofolate + NADP+ <=> 5,10-Methenyltetrahydrofolate + NADPH (R01220, EC 1.5.1.5). Catalysed by methylenetetrahydrofolate dehydrogenase (NADP+) / methenyltetrahydrofolate cyclohydrolase: folD (KI612_18020).
Step 3: 5,10-Methenyltetrahydrofolate <=> 10-Formyltetrahydrofolate. 5,10-Methenyltetrahydrofolate + H2O <=> 10-Formyltetrahydrofolate + H+ (R01655, EC 3.5.4.9). Catalysed by methylenetetrahydrofolate dehydrogenase (NADP+) / methenyltetrahydrofolate cyclohydrolase: folD.
Step 4: 10-Formyltetrahydrofolate => Tetrahydrofolate. Reaction R00943. No gene is listed for this step.

Further reactions
1,4-Dihydroxy-2-naphthoate + all-trans-Polyprenyl diphosphate => Demethylmenaquinol. all-trans-Polyprenyl diphosphate + 1,4-Dihydroxy-2-naphthoate <=> Demethylmenaquinol + Diphosphate + CO2 (R10757, EC 2.5.1.74). Catalysed by 1,4-dihydroxy-2-naphthoate polyprenyltransferase: menA (KI612_13610).
Demethylmenaquinol => Menaquinol. Demethylmenaquinol + S-Adenosyl-L-methionine <=> Menaquinol + S-Adenosyl-L-homocysteine (R09736, EC 2.1.1.163). Catalysed by demethylmenaquinone methyltransferase / 2-methoxy-6-polyprenyl-1,4-benzoquinol methylase: KI612_13520, ubiE.
Coproporphyrin III => Fe-coproporphyrin III. Fe-coproporphyrin III + 2 H+ <=> Coproporphyrin III + Fe2+ (R11329, EC 4.99.1.9). Catalysed by protoporphyrin/coproporphyrin ferrochelatase: hemH.
D-Glucose 1-phosphate => UDP-glucose. UTP + D-Glucose 1-phosphate <=> Diphosphate + UDP-glucose (R00289, EC 2.7.7.9). Catalysed by UTP--glucose-1-phosphate uridylyltransferase: galU (KI612_12190).
UDP-glucose => UDP-glucuronate. UDP-glucose + H2O + 2 NAD+ <=> UDP-glucuronate + 2 NADH + 2 H+ (R00286, EC 1.1.1.22). Catalysed by UDPglucose 6-dehydrogenase: KI612_14195.
Thiamin monophosphate => Thiamine. Thiamin monophosphate + H2O <=> Thiamine + Orthophosphate (R02135, EC 3.1.3.1). Catalysed by alkaline phosphatase: KI612_05445.
(2R)-O-Phospho-3-sulfolactate => (2R)-3-Sulfolactate. (2R)-O-Phospho-3-sulfolactate + H2O <=> (2R)-3-Sulfolactate + Orthophosphate (R05789, EC 3.1.3.71). Catalysed by 2-phosphosulfolactate phosphatase: KI612_15185.
8-Amino-7-(carboxyamino)nonanoate => Dethiobiotin. 8-Amino-7-(carboxyamino)nonanoate + ATP <=> Dethiobiotin + ADP + Orthophosphate (R12934, EC 6.3.3.3). Catalysed by dethiobiotin synthetase: bioD.
Chorismate => 4-Amino-4-deoxychorismate. Chorismate + L-Glutamine <=> 4-Amino-4-deoxychorismate + L-Glutamate (R01716, EC 2.6.1.85). Catalysed by para-aminobenzoate synthetase / 4-amino-4-deoxychorismate lyase: pabB (KI612_06135).
4-Amino-4-deoxychorismate => 4-Aminobenzoate. 4-Amino-4-deoxychorismate <=> 4-Aminobenzoate + Pyruvate (R05553, EC 4.1.3.38). Catalysed by para-aminobenzoate synthetase / 4-amino-4-deoxychorismate lyase: pabB.
Phylloquinone => Phylloquinol. Phylloquinone + NADH + H+ <=> Phylloquinol + NAD+ (R03816, EC 1.6.5.2). Catalysed by NAD(P)H dehydrogenase (quinone): wrbA (KI612_06230); NAD(P)H dehydrogenase (quinone): KI612_11410.
GTP => 7,8-Dihydroneopterin 3'-triphosphate. GTP + H2O <=> 7,8-Dihydroneopterin 3'-triphosphate + Formate (R00424, EC 3.5.4.16). Catalysed by GTP cyclohydrolase IB: KI612_06265, KI612_17655.
7,8-Dihydroneopterin 3'-triphosphate => 6-Pyruvoyltetrahydropterin. 7,8-Dihydroneopterin 3'-triphosphate <=> 6-Pyruvoyltetrahydropterin + Triphosphate (R04286, EC 4.2.3.12). Catalysed by 6-pyruvoyltetrahydropterin/6-carboxytetrahydropterin synthase: KI612_08820, queD (KI612_15955).
4-Methyl-5-(2-phosphooxyethyl)thiazole + 4-Amino-5-hydroxymethyl-2-methylpyrimidine diphosphate => Thiamin monophosphate. 4-Amino-5-hydroxymethyl-2-methylpyrimidine diphosphate + 4-Methyl-5-(2-phosphooxyethyl)thiazole <=> Diphosphate + Thiamin monophosphate (R03223, EC 2.5.1.3). Catalysed by thiamine-phosphate pyrophosphorylase: KI612_18500.
Menaquinone => Menaquinol. Menaquinone + H+ + NADH <=> Menaquinol + NAD+ (R02964, EC 1.6.5.2). Catalysed by NAD(P)H dehydrogenase (quinone): wrbA; NAD(P)H dehydrogenase (quinone): KI612_11410.
NAD+ => NADP+. ATP + NAD+ <=> ADP + NADP+ (R00104, EC 2.7.1.23). Catalysed by NAD+ kinase: KI612_15720.
Dihydrofolate <=> Folate. Dihydrofolate + NAD+ <=> Folate + NADH + H+ (R02235, EC 1.5.1.3). Catalysed by dihydrofolate reductase: KI612_13475, KI612_17210.
Folate => Tetrahydrofolate. Tetrahydrofolate + 2 NAD+ <=> Folate + 2 NADH + 2 H+ (R00937, EC 1.5.1.3). Catalysed by dihydrofolate reductase: KI612_13475, KI612_17210.
Tetrahydrofolate <=> THF-L-glutamate. ATP + Tetrahydrofolate + L-Glutamate <=> ADP + Orthophosphate + THF-L-glutamate (R00942, EC 6.3.2.17). Catalysed by dihydrofolate synthase / folylpolyglutamate synthase: folC.
Folate => Tetrahydrofolate. Tetrahydrofolate + 2 NADP+ <=> Folate + 2 NADPH + 2 H+ (R00940, EC 1.5.1.3). Catalysed by dihydrofolate reductase: KI612_13475, KI612_17210.
Dihydrofolate <=> Folate. Dihydrofolate + NADP+ <=> Folate + NADPH + H+ (R02236, EC 1.5.1.3). Catalysed by dihydrofolate reductase: KI612_13475, KI612_17210.
UDP-glucuronate <=> UDP-D-galacturonate (R01385, EC 5.1.3.6). Catalysed by UDP-glucuronate 4-epimerase: KI612_18630.
4-Amino-5-hydroxymethyl-2-methylpyrimidine => 4-Amino-2-methyl-5-(phosphooxymethyl)pyrimidine. ATP + 4-Amino-5-hydroxymethyl-2-methylpyrimidine <=> ADP + 4-Amino-2-methyl-5-(phosphooxymethyl)pyrimidine (R03471, EC 2.7.1.49). Catalysed by hydroxymethylpyrimidine/phosphomethylpyrimidine kinase: thiD.
Enzyme N6-(dihydrolipoyl)lysine <=> Enzyme N6-(lipoyl)lysine. Enzyme N6-(dihydrolipoyl)lysine + NAD+ <=> Enzyme N6-(lipoyl)lysine + NADH + H+ (R07618, EC 1.8.1.4). Catalysed by dihydrolipoyl dehydrogenase: lpdA (KI612_07795), lpdA (KI612_18045).
L-Methionine => S-Adenosyl-L-methionine. Orthophosphate + Diphosphate + S-Adenosyl-L-methionine <=> ATP + L-Methionine + H2O (R00177, EC 2.5.1.6). Catalysed by S-adenosylmethionine synthetase: metK (KI612_00870).
Cob(I)alamin => Cobamide coenzyme. ATP + Cob(I)alamin <=> Triphosphate + Cobamide coenzyme (R01492, EC 2.5.1.17). Catalysed by cob(I)alamin adenosyltransferase: KI612_16365; cob(I)alamin adenosyltransferase: cobO.
L-Cysteine => [Enzyme]-S-sulfanylcysteine. [Enzyme]-cysteine + L-Cysteine <=> [Enzyme]-S-sulfanylcysteine + L-Alanine (R07460, EC 2.8.1.7). Catalysed by cysteine desulfurase: nifS (KI612_05330), KI612_08870, KI612_08875.
Reduced FMN => Dimethylbenzimidazole. Reduced FMN + Oxygen <=> Dimethylbenzimidazole + D-Erythrose 4-phosphate + H2O (R09083, EC 1.13.11.79). Catalysed by 5,6-dimethylbenzimidazole synthase: bluB (KI612_00610).
7,8-Dihydrobiopterin => Tetrahydrobiopterin. Tetrahydrobiopterin + NADP+ <=> 7,8-Dihydrobiopterin + NADPH + H+ (R11765, EC 1.5.1.3). Catalysed by dihydrofolate reductase: KI612_13475, KI612_17210.
THF-polyglutamate <=> THF-polyglutamate. ATP + THF-polyglutamate(n) + L-Glutamate <=> ADP + Orthophosphate + THF-polyglutamate(n+1) (R04241, EC 6.3.2.17). Catalysed by dihydrofolate synthase / folylpolyglutamate synthase: folC.

Other genes on the map
KI612_00450: SCP2 sterol-binding domain-containing protein [K24843]

Modules complete in this genome
Tetrahydrofolate biosynthesis, GTP => THF (M00126)
Adenine ribonucleotide biosynthesis, IMP => ADP,ATP (M00049)
Pyrimidine ribonucleotide biosynthesis, UMP => UDP/UTP,CDP/CTP (M00052)
NAD biosynthesis, aspartate => quinolinate => NAD (M00115)
Ubiquinone biosynthesis, prokaryotes, chorismate (+ polyprenyl-PP) => ubiquinol (M00117)
Glutathione biosynthesis, glutamate => glutathione (M00118)
Pantothenate biosynthesis, valine/L-aspartate => pantothenate (M00119)
Coenzyme A biosynthesis, pantothenate => CoA (M00120)
Heme biosynthesis, plants and bacteria, glutamate => heme (M00121)
Cobalamin biosynthesis, cobyrinate a,c-diamide => cobalamin (M00122)
Biotin biosynthesis, pimeloyl-ACP/CoA => biotin (M00123)
Pimeloyl-ACP biosynthesis, BioC-BioH pathway, malonyl-ACP => pimeloyl-ACP (M00572)
Siroheme biosynthesis, glutamyl-tRNA => siroheme (M00846)
Lipoic acid biosynthesis, plants and bacteria, octanoyl-ACP => dihydrolipoyl-E2/H (M00881)
Molybdenum cofactor biosynthesis, GTP => molybdenum cofactor (M00880)
Ubiquinone biosynthesis, O2-independent, prokaryotes, chorismate (+ polyprenyl-PP) => ubiquinol (M00989)
